One subsystem of AGORA2 Escherichia coli KTE136, a genome-scale metabolic model of Escherichia coli KTE136, version 2.01: 13 reactions and 13 genes.

- N6-(1,2-Dicarboxyethyl)-AMP ⇌ AMP + Fumarate in the cytosol. adenylsuccinate lyase (EC 4.3.2.2), encoded by (WP_000423719.1 or A1YO_RS14020) or (A1YO_RS14020 or WP_000423719.1). Rhea 16856; KEGG R01083; MetaNetX MNXR95493.
- (S)-2-[5-Amino-1-(5-phospho-D-ribosyl)imidazole-4-carboxamido]succinate ⇌ 5-Amino-1-(5-Phospho-D-ribosyl)imidazole-4-carboxamide + Fumarate in the cytosol. adenylosuccinate lyase (EC 4.3.2.2), encoded by (WP_000423719.1 or A1YO_RS14020) or (WP_000423719.1 or A1YO_RS14020). MetaNetX MNXR95494.
- 10-Formyltetrahydrofolate + 5-Amino-1-(5-Phospho-D-ribosyl)imidazole-4-carboxamide ⇌ 5-Formamido-1-(5-phospho-D-ribosyl)imidazole-4-carboxamide + 5,6,7,8-Tetrahydrofolate in the cytosol. Phosphoribosylaminoimidazolecarboxamide Formyltransferase (EC 2.1.2.3), encoded by 1182719.3.4540_12.peg. Rhea 22195; KEGG R04560; MetaNetX MNXR95639.
- Water + IMP ⇌ 5-Formamido-1-(5-phospho-D-ribosyl)imidazole-4-carboxamide in the cytosol. IMP Cyclohydrolase (EC 2.1.2.3, 3.5.4.10), encoded by 1182719.3.4540_12.peg. Rhea 18448; KEGG R01127; MetaNetX MNXR100783.
- L-glutamine + Water + 5-Phospho-alpha-D-ribose 1-diphosphate → L-glutamate + Diphosphate + 5-Phospho-beta-D-ribosylamine in the cytosol. Glutamine Phosphoribosyldiphosphate Amidotransferase (EC 2.4.2.14), encoded by 1182719.3.2727.peg. Rhea 14908; KEGG R01072; MetaNetX MNXR100287.
- ATP + Glycine + 5-Phospho-beta-D-ribosylamine → ADP + N1-(5-Phospho-D-ribosyl)glycinamide + proton + hydrogenphosphate in the cytosol. phosphoribosylglycinamide synthetase (EC 6.3.4.13), encoded by 1182719.3.4539.peg. MetaNetX MNXR69784.
- 10-Formyltetrahydrofolate + N1-(5-Phospho-D-ribosyl)glycinamide → N2-Formyl-N1-(5-phospho-D-ribosyl)glycinamide + proton + 5,6,7,8-Tetrahydrofolate in the cytosol. phosphoribosylglycinamide formyltransferase, irreversible (EC 2.1.2.2), encoded by 1182719.3.2252_4.peg or 1182719.3.2896_3.peg. MetaNetX MNXR2551.
- ATP + N2-Formyl-N1-(5-phospho-D-ribosyl)glycinamide + L-glutamine + Water → ADP + 2-(Formamido)-N1-(5-phospho-D-ribosyl)acetamidine + L-glutamate + proton + hydrogenphosphate in the cytosol. Phosphoribosylformylglycinamidine Synthase (EC 6.3.5.3), encoded by 1182719.3.2956_5_6.peg or 1182719.3.2956_5_6.peg. MetaNetX MNXR103165.
- ATP + 2-(Formamido)-N1-(5-phospho-D-ribosyl)acetamidine → ADP + 5-amino-1-(5-phospho-D-ribosyl)imidazole + 2 proton + hydrogenphosphate in the cytosol. phosphoribosylaminoimidazole synthase (EC 6.3.3.1), encoded by 1182719.3.2895_8.peg. MetaNetX MNXR103157.
- 5-amino-1-(5-phospho-D-ribosyl)imidazole + ATP + Bicarbonate → 5-amino-1-(5-phospho-D-ribosyl)imidazole-4-carboxylate + ADP + proton + hydrogenphosphate in the cytosol. Phosphoribosylaminoimidazole carboxylase (EC 4.1.1.21), encoded by 1182719.3.952_9.peg. MetaNetX MNXR79878.
- 5-amino-1-(5-phospho-D-ribosyl)imidazole-4-carboxylate + L-aspartate + ATP → (S)-2-[5-Amino-1-(5-phospho-D-ribosyl)imidazole-4-carboxamido]succinate + ADP + proton + hydrogenphosphate in the cytosol. phosphoribosylaminoimidazolesuccinocarboxamide synthase (EC 6.3.2.6), encoded by 1182719.3.2868_10.peg. MetaNetX MNXR103158.
- ATP + Formate + N1-(5-Phospho-D-ribosyl)glycinamide → ADP + N2-Formyl-N1-(5-phospho-D-ribosyl)glycinamide + proton + hydrogenphosphate in the cytosol. GAR transformylase-T (EC 2.1.2.-), encoded by A1YO_RS10930. MetaNetX MNXR2552.
- ATP + Inosine → ADP + proton + IMP in the cytosol. Insosine Kinase (EC 2.7.1.73), encoded by A1YO_RS17350. Rhea 21143; KEGG R01131; MetaNetX MNXR100845.

Genes: WP_000423719.1, A1YO_RS14020, 1182719.3.4540_12.peg, 1182719.3.952_9.peg, 1182719.3.2252_4.peg, 1182719.3.2896_3.peg, A1YO_RS10930, 1182719.3.2727.peg, A1YO_RS17350, 1182719.3.4539.peg, 1182719.3.2895_8.peg, 1182719.3.2868_10.peg, 1182719.3.2956_5_6.peg

Subsystem: Purine synthesis